sucrose degradation II (sucrose synthase) in an organism or community that the file does not name
Subsystem of GCA_000018045.1 (dienerlab/2026_strain_course), a genome-scale metabolic model of an organism or community that the file does not name. It holds 14 reactions and 9 genes.

reaction | equation | compartment | EC | gene rule | PMID
rxn00213_c0: UTP:alpha-D-glucose-1-phosphate uridylyltransferase | UTP + Glucose-1-phosphate ⇌ PPi + UDP-glucose | cytosol | 2.7.7.64, 2.7.7.9 | CP000822_1_1098 or CP000822_1_621 | -
rxn00547_c0: ATP:D-fructose 6-phosphotransferase | ATP + D-Fructose → H+ + ADP + D-fructose-6-phosphate | cytosol | 2.7.1.1, 2.7.1.2 | CP000822_1_2455 or CP000822_1_339 | -
rxn00558_c0: D-glucose-6-phosphate aldose-ketose-isomerase | D-glucose-6-phosphate ⇌ D-fructose-6-phosphate | cytosol | 5.3.1.9 | CP000822_1_3241 or CP000822_1_3507 | -
rxn02380_c0: beta-D-Glucose 6-phosphate ketol-isomerase | beta-D-Glucose 6-phosphate ⇌ D-fructose-6-phosphate | cytosol | 5.3.1.9 | CP000822_1_3241 or CP000822_1_3507 | -
rxn00704_c0: alpha-D-Glucose 1-phosphate 1,6-phosphomutase | Glucose-1-phosphate ⇌ D-glucose-6-phosphate | cytosol | 5.4.2.2 | CP000822_1_2044 or CP000822_1_615 | -
rxn01977_c0: alpha-D-Glucose 6-phosphate ketol-isomerase | D-glucose-6-phosphate ⇌ beta-D-Glucose 6-phosphate | cytosol | 5.3.1.9 | CP000822_1_3241 or CP000822_1_3507 | -
rxn12204_c0: alpha-D-glucose 1,6-phosphomutase | Glucose-1-phosphate ⇌ beta-D-Glucose 6-phosphate | cytosol | 5.4.2.2 | CP000822_1_2044 or CP000822_1_615 | -
rxn00778_c0: D-Ribose 1,5-phosphomutase | Ribose 1-phosphate ⇌ ribose-5-phosphate | cytosol | 5.4.2.2 | CP000822_1_2044 or CP000822_1_2838 or CP000822_1_615 | -
rxn02379_c0: alpha-D-Hexose 1-phosphate 1,6-phosphomutase | alpha-D-Hexose 1-phosphate ⇌ alpha-D-Hexose 6-phosphate | cytosol | 5.4.2.2 | CP000822_1_2044 or CP000822_1_615 | -
rxn06306_c0: UTP:beta-L-arabinose-1-phosphate uridylyltransferase | UTP + beta-L-Arabinose 1-phosphate ⇌ PPi + UDP-L-arabinose | cytosol | 2.7.7.64, 2.7.7.9 | CP000822_1_1098 or CP000822_1_621 | -
rxn15081_c0: ATP:D-fructose 6-phosphotransferase | ATP + D-Fructose → H+ + ADP + 6-O-phosphonato-beta-D-fructofuranose | cytosol | 2.7.1.1, 2.7.1.2 | CP000822_1_2455 or CP000822_1_339 | -
rxn15364_c0: alpha-D-Glucose 6-phosphate ketol-isomerase | 6-O-phosphonato-alpha-D-glucopyranose ⇌ 6-O-phosphonato-beta-D-fructofuranose | cytosol | 5.3.1.9 | CP000822_1_3241 or CP000822_1_3507 | -
rxn15115_c0: D-Ribose 1,5-phosphomutase | Ribose 1-phosphate ⇌ alpha-D-Ribose 5-phosphate | cytosol | 5.4.2.2 | CP000822_1_2044 or CP000822_1_2838 or CP000822_1_615 | -
rxn15435_c0: ATP:D-fructose 6-phosphotransferase | ATP + FRUCTOSE → H+ + ADP + 6-O-phosphonato-beta-D-fructofuranose | cytosol | 2.7.1.1, 2.7.1.2 | CP000822_1_2455 or CP000822_1_339 | -